Path2Models BMID000000140307: Cysteine and methionine metabolism
Organism: Streptococcus pneumoniae (strain ATCC BAA-255 / R6)
33 reactions and 33 genes.
The model assigns no subsystems; reactions are grouped by the KEGG pathway of their KEGG reaction, so a group may be only a fragment of its pathway. Arrows are two-way because the pipeline did not curate directions.

1. ATP:L-aspartate 4-phosphotransferase, EC 2.7.2.4
   ATP + L-aspartate(1-) <=> 4-phosphonato-L-aspartic acid(2-) + ADP  (intracellular)
   Genes: spr0374 or MetaCyc_GJC8_382_MONOMER

2. L-Aspartate-4-semialdehyde:NADP+ oxidoreductase (phosphorylating), EC 1.2.1.11
   H(+) + 4-phosphonato-L-aspartic acid(2-) + NADPH <=> L-aspartate 4-semialdehyde + NADP(+) + phosphate  (intracellular)
   Genes: spr0918 or MetaCyc_GJC8_930_MONOMER

3. L-Homoserine:NAD+ oxidoreductase, EC 1.1.1.3
   H(+) + NADH(2-) + L-aspartate 4-semialdehyde <=> L-homoserine zwitterion + NAD(+)  (intracellular)
   Genes: spr1219

4. L-homoserine:NADP+ oxidoreductase, EC 1.1.1.3
   H(+) + L-aspartate 4-semialdehyde + NADPH <=> L-homoserine zwitterion + NADP(+)  (intracellular)
   Genes: spr1219 or MetaCyc_GJC8_1232_MONOMER

5. Succinyl-CoA:L-homoserine O-succinyltransferase, EC 2.3.1.46
   CoA + O-succinyl-L-homoserinate(1-) <=> L-homoserine zwitterion + succinyl-CoA(5-)  (intracellular)
   Genes: spr1434

6. Acetyl-CoA:L-homoserine O-acetyltransferase, EC 2.3.1.31
   CoA + O-acetyl-L-homoserine zwitterion <=> acetyl-CoA(4-) + L-homoserine zwitterion  (intracellular)

7. acetyl-CoA:L-serine O-acetyltransferase, EC 2.3.1.30
   CoA + O-acetyl-L-serine zwitterion <=> acetyl-CoA(4-) + L-serine  (intracellular)
   Genes: spr0517 or MetaCyc_GJC8_525_MONOMER

8. L-Serine hydro-lyase, EC 4.3.1.17
   2-aminoacrylic acid + H2O <=> L-serine  (intracellular)
   Genes: spr0094 or spr0095

9. 3-Mercaptolactate:NAD+ oxidoreductase, EC 1.1.1.27
   H(+) + NADH(2-) + 3-mercaptopyruvate <=> NAD(+) + 3-Mercaptolactate  (intracellular)
   Genes: spr1100

10. Methylthioadenosine methylthioribohydrolase, EC 3.2.2.16, 3.2.2.9
   adenine + 5-S-methyl-5-thio-alpha-D-ribofuranose <=> 5'-S-methyl-5'-thioadenosine + H2O  (intracellular)
   Genes: spr0894

11. S-adenosylmethioninamine:putrescine 3-aminopropyltransferase, EC 2.5.1.16
   H(+) + spermidine(3+) + 5'-S-methyl-5'-thioadenosine <=> putrescine + S-adenosylmethioninaminium  (intracellular)
   Genes: spr0819 or MetaCyc_GJC8_830_MONOMER

12. S-adenosylmethioninamine:spermidine 3-aminopropyltransferase, EC 2.5.1.16, 2.5.1.22
   H(+) + 5'-S-methyl-5'-thioadenosine + spermine(4+) <=> spermidine(3+) + S-adenosylmethioninaminium  (intracellular)
   Genes: spr0819

13. S-adenosyl-L-methionine carboxy-lyase [(5-deoxy-5-adenosyl)(3-aminopropyl)methylsulfonium-forming], EC 4.1.1.50
   H(+) + S-adenosyl-L-methionine <=> CO(2) + S-adenosylmethioninaminium  (intracellular)

14. L-cystathionine L-homocysteine-lyase (deaminating; pyruvate-forming), EC 4.4.1.8
   H2O + L-cystathionine dizwitterion <=> homocysteine zwitterion + NH4(+) + pyruvate  (intracellular)
   Genes: spr1376 or MetaCyc_GJC8_1390_MONOMER

15. 5-Methyltetrahydropteroyltri-L-glutamate:L-homocysteine S-methyltransferase, EC 2.1.1.14
   homocysteine zwitterion + 5-methyltetrahydropteroyltri-L-glutamate(4-) <=> tetrahydropteroyltri-L-glutamate(4-) + L-methionine zwitterion  (intracellular)
   Genes: spr0514 or MetaCyc_GJC8_522_MONOMER

16. ATP:L-methionine S-adenosyltransferase, EC 2.5.1.6
   H2O + ATP + L-methionine zwitterion <=> diphosphate(3-) + S-adenosyl-L-methionine + phosphate  (intracellular)
   Genes: spr0671 or MetaCyc_GJC8_678_MONOMER

17. S-Adenosyl-L-methionine:L-homocysteine S-methyltransferase, EC 2.1.1.-, 2.1.1.10
   H(+) + S-adenosyl-L-homocysteine + L-methionine zwitterion <=> homocysteine zwitterion + S-adenosyl-L-methionine  (intracellular)
   Genes: spr0514

18. S-(5-deoxy-D-ribos-5-yl)-L-homocysteine homocysteine-lyase [(4S)-4,5-dihydroxypentan-2,3-dione-forming], EC 4.4.1.21
   homocysteine zwitterion + (S)-4,5-dihydroxypentane-2,3-dione <=> S-(5-deoxy-D-ribos-5-yl)-L-homocysteine zwitterion  (intracellular)
   Genes: spr0308 or MetaCyc_GJC8_315_MONOMER

19. S-Adenosyl-L-homocysteine homocysteinylribohydrolase, EC 3.2.2.9
   adenine + S-(5-deoxy-D-ribos-5-yl)-L-homocysteine zwitterion <=> S-adenosyl-L-homocysteine + H2O  (intracellular)
   Genes: spr0894 or MetaCyc_GJC8_905_MONOMER

20. O4-succinyl-L-homoserine:hydrogen sulfide S-(3-amino-3-carboxypropyl)transferase, EC 2.5.1.-, 2.5.1.48, 4.2.99.9
   O-succinyl-L-homoserinate(1-) + hydrogen sulfide <=> homocysteine zwitterion + succinate(2-)  (intracellular)
   Genes: spr1377

21. O-acetyl-L-homoserine acetate-lyase (L-homocysteine forming), EC 2.5.1.49
   H(+) + thioredoxin + trioxidosulfanidosulfate(1-) + O-acetyl-L-homoserine zwitterion <=> homocysteine zwitterion + thioredoxin disulfide + acetate + HSO(3)(-)  (intracellular)
   Genes: spr1377 or spr1095 or spr1096

22. O3-acetyl-L-serine:hydrogen-sulfide 2-amino-2-carboxyethyltransferase, EC 2.5.1.47, 2.5.1.49, 2.5.1.65, 4.2.99.8
   acetate + L-cysteine zwitterion <=> O-acetyl-L-serine zwitterion + hydrogen sulfide  (intracellular)
   Genes: spr2015 or MetaCyc_GJC8_2081_MONOMER

23. O3-Acetyl-L-serine acetate-lyase (adding hydrogen sulfide), EC 2.5.1.47, 2.5.1.48
   H(+) + S-sulfo-L-cysteine + acetate <=> trioxidosulfanidosulfate(1-) + O-acetyl-L-serine zwitterion  (intracellular)
   Genes: MetaCyc_GJC8_2081_MONOMER

24. L-Cysteine hydrogen-sulfide-lyase (deaminating; pyruvate-forming), EC 4.1.99.1, 4.4.1.1, 4.4.1.8
   H2O + L-cysteine zwitterion <=> H(+) + NH4(+) + pyruvate + hydrogen sulfide  (intracellular)
   Genes: spr1376

25. O-acetyl-L-homoserine:hydrogen sulfide S-(3-amino-3-carboxypropyl)transferase, EC 2.5.1.49, 4.2.99.10, 4.2.99.8
   O-acetyl-L-homoserine zwitterion + hydrogen sulfide <=> homocysteine zwitterion + acetate  (intracellular)
   Genes: spr1095 or spr1096 or spr1377 or MetaCyc_GJC8_1106_MONOMER or MetaCyc_GJC8_1107_MONOMER

26. O-Acetyl-L-homoserine succinate-lyase (adding cysteine), EC 2.5.1.48, 2.5.1.49, 4.2.99.9
   H(+) + acetate + L-cystathionine dizwitterion <=> L-cysteine zwitterion + O-acetyl-L-homoserine zwitterion  (intracellular)
   Genes: spr1377

27. O-Succinyl-L-homoserine succinate-lyase (adding cysteine), EC 2.5.1.48, 4.2.99.9
   H(+) + succinate(2-) + L-cystathionine dizwitterion <=> L-cysteine zwitterion + O-succinyl-L-homoserinate(1-)  (intracellular)
   Genes: spr1377 or MetaCyc_GJC8_1390_MONOMER

28. O-Succinyl-L-homoserine succinate-lyase (deaminating; 2-oxobutanoate-forming), EC 2.5.1.48, 4.2.99.9
   H(+) + H2O + O-succinyl-L-homoserinate(1-) <=> 2 H(+) + NH4(+) + 2-oxobutanoate + succinate(2-)  (intracellular)
   Genes: spr1377 or MetaCyc_GJC8_1390_MONOMER

29. L-Cystine L-Cysteine-lyase (deaminating), EC 4.4.1.1, 4.4.1.8
   H2O + L-cystine zwitterion <=> NH4(+) + pyruvate + 3-disulfanyl-L-alanine zwitterion  (intracellular)
   Genes: spr1376

30. 5-Methyltetrahydrofolate:L-homocysteine S-methyltransferase, EC 2.1.1.13, 2.1.1.14
   L-methionine zwitterion + (6S)-5,6,7,8-tetrahydrofolate <=> homocysteine zwitterion + 5-methyltetrahydrofolate(2-)  (intracellular)
   Genes: spr0514

31. Trimethylaminoacetate:L-homosysteine S-methyltransferase, EC 2.1.1.5
   homocysteine zwitterion + betaine <=> N,N-dimethylglycine zwitterion + L-methionine zwitterion  (intracellular)
   Genes: spr0514

32. L-cysteate:2-oxoglutarate aminotransferase, EC 2.6.1.1
   2-oxoglutarate + L-cysteate(1-) <=> 3-sulfonatopyruvate(2-) + L-glutamate  (intracellular)
   Genes: MetaCyc_GJC8_42_MONOMER or MetaCyc_GJC8_1412_MONOMER

33. 5-Methylthio-5-deoxy-D-ribose-1-phosphate ketol-isomerase, EC 5.3.1.23
   S-methyl-5-thio-alpha-D-ribose 1-phosphate(2-) <=> S-methyl-5-thio-D-ribulose 1-phosphate(2-)  (intracellular)